One subsystem of AGORA2 Bacillus cereus B4264, a genome-scale metabolic model of Bacillus cereus B4264, version 2.01: 3 reactions and 3 genes.

1. 4-oxalocrotonate tautomerase, EC 5.3.2.6
   2-Hydroxymuconate <-> 4-Oxalocrotonate  (cytosol)
   Genes: BCB4264_RS27080
   MetaNetX MNXR59574

2. 1,2-dihydrodihydroxybenzoate dehydrogenase, EC 1.3.1.25
   cis-1,2-dihydroxycyclohexa-3,5-diene-1-carboxylate + NAD+ -> Catechol + CO2 + H+ + NADH  (cytosol)
   Genes: WP_001048436.1
   MetaNetX MNXR989

3. 4-carboxymuconolactone decarboxylase, EC 4.1.1.44
   2-Carboxy-2,5-dihydro-5-oxofuran-2-acetate + H+ -> 5-Oxo-4,5-dihydrofuran-2-acetate + CO2  (cytosol)
   Genes: WP_000536679.1
   MetaNetX MNXR228

Subsystem: Benzoate degradation